Organism: Saccharomyces cerevisiae S288C
Source: YMDB

Reactions of these enzymes among the pathway's metabolites:
1. PA(10:0/15:0) + Hydrogen Ion + Cytidine triphosphate => Pyrophosphate + CDP-DG(10:0/15:0); enzyme: Phosphatidate cytidylyltransferase (CDS1), Phosphatidate cytidylyltransferase, mitochondrial (TAM41)
2. CDP-DG(10:0/15:0) + Glycerol 3-phosphate => PGP(16:0/16:0) + Hydrogen Ion + Cytidine monophosphate; enzyme: CDP-diacylglycerol--glycerol-3-phosphate 3-phosphatidyltransferase (PGS1)
3. PGP(16:0/16:0) + water => phosphate + PG(16:0/16:0); enzyme: Phosphatidylglycerophosphatase GEP4, mitochondrial (GEP4)
4. PG(16:0/16:0) + CDP-DG(15:1(11Z)/24:0) => Cytidine monophosphate + Hydrogen Ion + CL(10:0/15:0/15:1(11Z)/24:0); enzyme: Cardiolipin synthase (CRD1)
5. CL(10:0/15:0/15:1(11Z)/24:0) => 1-MLCL(0:0/16:0/16:0/16:0); enzyme: Cld1p (N1P9W4)
6. 2-MLCL(16:0/16:0/16:0/0:0) => CL(10:0/15:0/15:1(11Z)/24:0); enzyme: Taz1p (N1NWI7)

Proteins:
Probable 1-acyl-sn-glycerol-3-phosphate acyltransferase (SLC1, YDL052C, P33333); Glycerol-3-phosphate O-acyltransferase 1 (GPT1, YBL011W, P32784); Glycerol-3-phosphate O-acyltransferase 2 (GPT2, YKR067W, P36148); Lysophospholipid acyltransferase (ALE1, YOR175C, Q08548); CDP-diacylglycerol--glycerol-3-phosphate 3-phosphatidyltransferase (PGS1, YCL004W, P25578); Phosphatidate cytidylyltransferase (CDS1, YBR029C, P38221); Cardiolipin synthase (CRD1, YDL142C, Q07560); Lipase 5 (TGL5, YOR081C, Q12043); Lipase 4 (TGL4, YKR089C, P36165); Phosphatidylglycerophosphatase GEP4, mitochondrial (GEP4, YHR100C, P38812); Taz1p (N1NWI7); Cld1p (N1P9W4); Mitochondrial distribution and morphology protein 35 (MDM35, YKL053C-A, O60200); Mitochondrial distribution and morphology protein 10 (MDM10, YAL010C, P18409); Maintenance of mitochondrial morphology protein 1 (MMM1, YLL006W, P41800); Mitochondrial distribution and morphology protein 34 (MDM34, YGL219C, P53083); Phosphatidate cytidylyltransferase, mitochondrial (TAM41, YGR046W, P53230); Protein UPS1, mitochondrial (UPS1, YLR193C, Q05776); Lysophosphatidic acid:oleoyl-CoA acyltransferase 1 (LOA1, YPR139C, Q06508); Mitochondrial distribution and morphology protein 12 (MDM12, YOL009C, Q92328)

Metabolites:
Coenzyme A; Glycerol 3-phosphate; Pyrophosphate; LPA(16:0/0:0); Cytidine triphosphate; Palmityl-CoA; Dihydroxyacetone phosphate; Cytidine monophosphate; NADPH; NADP; hexadec-2-enoyl-CoA; palmitoyl-CoA; hydron; water; phosphate; PA(16:0/16:1(9Z)); CL(10:0/15:0/15:1(11Z)/24:0); 1-MLCL(0:0/16:0/16:0/16:0); 2-MLCL(16:0/16:0/16:0/0:0); CDP-DG(10:0/15:0); CDP-DG(15:1(11Z)/24:0); PA(10:0/15:0); PGP(16:0/16:0); PG(16:0/16:0); Glycerone phosphate

Pathway: Cardiolipin Biosynthesis CL(10:0/15:0/15:1(11Z)/24:0) (PW004776)